GCA_002959915.1 (dienerlab/2026_strain_course): 4-nitrotoluene degradation I
Organism: an organism or community that the file does not name
5 reactions and 1 gene.

1. Benzaldehyde:NAD+ oxidoreductase (rxn01032_c0), EC 1.2.1.29
   H2O + NAD + Benzaldehyde <=> 2 H+ + NADH + Benzoate  (cytosol)
   Genes: PPDE01000006_1_64
   KEGG R01419, R01486; MetaNetX MNXR96365

2. Gentisate aldehyde:NAD+ oxidoreductase (rxn01918_c0), EC 1.2.1.29
   H2O + NAD + Gentisate aldehyde <=> 2 H+ + NADH + Gentisate  (cytosol)
   Genes: PPDE01000006_1_64
   KEGG R02655; MetaNetX MNXR105348

3. 4-Hydroxyphenylacetaldehyde:NAD+ oxidoreductase (rxn01943_c0), EC 1.2.1.29
   H2O + NAD + 4-Hydroxyphenylacetaldehyde <=> 2 H+ + NADH + 4-Hydroxyphenylacetate  (cytosol)
   Genes: PPDE01000006_1_64
   MetaNetX MNXR95004

4. 3,4-Dihydroxyphenylacetaldehyde:NAD+ oxidoreductase (rxn02364_c0), EC 1.2.1.3
   H2O + NAD + Protocatechuatealdehyde <=> 2 H+ + NADH + Homoprotocatechuate  (cytosol)
   Genes: PPDE01000006_1_64
   KEGG R03300; MetaNetX MNXR94831

5. p-cumic aldehyde:NAD+ oxidoreductase (rxn03550_c0), EC 1.2.1.29
   H2O + NAD + Cuminaldehyde <=> 2 H+ + NADH + p-Cumate  (cytosol)
   Genes: PPDE01000006_1_64
   KEGG R05235; MetaNetX MNXR109411